Synthesis and degradation of ketone bodies in Edwardsiella ictaluri (strain 93-146)
Subsystem of Path2Models BMID000000140238, a genome-scale metabolic model of Edwardsiella ictaluri (strain 93-146). It holds 2 reactions and 4 genes.
The model assigns no subsystems; reactions are grouped by the KEGG pathway of their KEGG reaction, so a group may be only a fragment of its pathway. Arrows are two-way because the pipeline did not curate directions.

1. Acetyl-CoA:acetyl-CoA C-acetyltransferase (MNXR341_i), EC 2.3.1.16, 2.3.1.9
   CoA + acetoacetyl-CoA(4-) ⇌ 2 acetyl-CoA(4-)  (intracellular)
   Genes: NT01EI_2209

2. (S)-3-hydroxy-3-methylglutaryl-CoA acetoacetate-lyase (acetyl-CoA-forming) (MNXR2984_i), EC 4.1.3.4
   acetoacetate + acetyl-CoA(4-) ⇌ (3S)-3-hydroxy-3-methylglutaryl-CoA(5-)  (intracellular)
   Genes: NT01EI_1368 or NT01EI_2169 or MetaCyc_GCMY_2148_MONOMER